glutaryl-CoA degradation in an organism or community that the file does not name
Subsystem of GCA_900200035.1 (dienerlab/2026_strain_course), a genome-scale metabolic model of an organism or community that the file does not name. It holds 42 reactions and 10 genes.

- CoA + 3-Oxoadipyl-CoA → Acetyl-CoA + Succinyl-CoA in the cytosol. Succinyl-CoA:acetyl-CoA C-acyltransferase (EC 2.3.1.16, 2.3.1.9), encoded by FZTC01000007_1_82 or FZTC01000019_1_107 or FZTC01000019_1_573 or FZTC01000022_1_259 or FZTC01000023_1_88 or FZTC01000034_1_29. KEGG R00829; MetaNetX MNXR94967.
- 2 Acetyl-CoA ⇌ CoA + Acetoacetyl-CoA in the cytosol. Acetyl-CoA:acetyl-CoA C-acetyltransferase (EC 2.3.1.16, 2.3.1.9), encoded by FZTC01000007_1_82 or FZTC01000019_1_107 or FZTC01000019_1_573 or FZTC01000022_1_259 or FZTC01000023_1_88 or FZTC01000034_1_29. KEGG R00238; MetaNetX MNXR95194.
- NAD + (S)-3-Hydroxybutyryl-CoA ⇌ H+ + NADH + Acetoacetyl-CoA in the cytosol. (S)-3-Hydroxybutanoyl-CoA:NAD+ oxidoreductase (EC 1.1.1.35), encoded by FZTC01000007_1_83 or FZTC01000019_1_105 or FZTC01000022_1_258. KEGG R01975; MetaNetX MNXR100541.
- Acetyl-CoA + Propionyl-CoA ⇌ CoA + 2-Methylacetoacetyl-CoA in the cytosol. acetyl-CoA:propanoyl-CoA 2-C-acetyltransferase (EC 2.3.1.16, 2.3.1.9), encoded by FZTC01000007_1_82 or FZTC01000019_1_107 or FZTC01000019_1_573 or FZTC01000022_1_259 or FZTC01000023_1_88 or FZTC01000034_1_29. KEGG R00927; MetaNetX MNXR95195.
- Acetyl-CoA + Butyryl-CoA ⇌ CoA + 3-Oxohexanoyl-CoA in the cytosol. butanoyl-CoA:acetyl-CoA C-butanoyltransferase (EC 2.3.1.16, 2.3.1.9), encoded by FZTC01000007_1_82 or FZTC01000019_1_107 or FZTC01000019_1_573 or FZTC01000022_1_259 or FZTC01000023_1_88 or FZTC01000034_1_29. KEGG R01177; MetaNetX MNXR95196.
- NAD + (S)-Hydroxyhexanoyl-CoA ⇌ H+ + NADH + 3-Oxohexanoyl-CoA in the cytosol. (S)-Hydroxyhexanoyl-CoA:NAD+ oxidoreductase (EC 1.1.1.35), encoded by FZTC01000007_1_83 or FZTC01000019_1_105 or FZTC01000022_1_258. KEGG R04748; MetaNetX MNXR100543.
- Acetyl-CoA + Octanoyl-CoA ⇌ CoA + 3-Oxodecanoyl-CoA in the cytosol. Octanoyl-CoA:acetyl-CoA C-acyltransferase (EC 2.3.1.16, 2.3.1.9), encoded by FZTC01000007_1_82 or FZTC01000019_1_107 or FZTC01000019_1_573 or FZTC01000022_1_259 or FZTC01000023_1_88 or FZTC01000034_1_29. KEGG R03778; MetaNetX MNXR95198.
- NAD + (S)-Hydroxydecanoyl-CoA ⇌ H+ + NADH + 3-Oxodecanoyl-CoA in the cytosol. (S)-Hydroxydecanoyl-CoA:NAD+ oxidoreductase (EC 1.1.1.35), encoded by FZTC01000007_1_83 or FZTC01000019_1_105 or FZTC01000022_1_258. KEGG R04743; MetaNetX MNXR100545.
- Acetyl-CoA + Myristoyl-CoA ⇌ CoA + 3-Oxopalmitoyl-CoA in the cytosol. myristoyl-CoA:acetylCoA C-myristoyltransferase (EC 2.3.1.16, 2.3.1.9), encoded by FZTC01000007_1_82 or FZTC01000019_1_107 or FZTC01000019_1_573 or FZTC01000022_1_259 or FZTC01000023_1_88 or FZTC01000034_1_29. KEGG R03991; MetaNetX MNXR95203.
- NAD + (S)-3-Hydroxyhexadecanoyl-CoA ⇌ H+ + NADH + 3-Oxopalmitoyl-CoA in the cytosol. (S)-3-Hydroxyhexadecanoyl-CoA:NAD+ oxidoreductase (EC 1.1.1.35), encoded by FZTC01000007_1_83 or FZTC01000019_1_105 or FZTC01000022_1_258. KEGG R04737; MetaNetX MNXR100548.
- Acetyl-CoA + Decanoyl-CoA ⇌ CoA + 3-Oxododecanoyl-CoA in the cytosol. Decanoyl-CoA:acetyl-CoA C-acyltransferase (EC 2.3.1.16, 2.3.1.9), encoded by FZTC01000007_1_82 or FZTC01000019_1_107 or FZTC01000019_1_573 or FZTC01000022_1_259 or FZTC01000023_1_88 or FZTC01000034_1_29. KEGG R04742; MetaNetX MNXR95200.
- NAD + (S)-3-Hydroxydodecanoyl-CoA ⇌ H+ + NADH + 3-Oxododecanoyl-CoA in the cytosol. (S)-3-Hydroxydodecanoyl-CoA:NAD+ oxidoreductase (EC 1.1.1.35), encoded by FZTC01000007_1_83 or FZTC01000019_1_105 or FZTC01000022_1_258. KEGG R04741; MetaNetX MNXR100546.
- Acetyl-CoA + Hexanoyl-CoA ⇌ CoA + 3-Oxooctanoyl-CoA in the cytosol. Hexanoyl-CoA:acetyl-CoA C-acyltransferase (EC 2.3.1.16, 2.3.1.9), encoded by FZTC01000007_1_82 or FZTC01000019_1_107 or FZTC01000019_1_573 or FZTC01000022_1_259 or FZTC01000023_1_88 or FZTC01000034_1_29. KEGG R04747; MetaNetX MNXR109092.
- NAD + (S)-Hydroxyoctanoyl-CoA ⇌ H+ + NADH + 3-Oxooctanoyl-CoA in the cytosol. (S)-Hydroxyoctanoyl-CoA:NAD+ oxidoreductase (EC 1.1.1.35), encoded by FZTC01000007_1_83 or FZTC01000019_1_105 or FZTC01000022_1_258. KEGG R04745; MetaNetX MNXR100544.
- CoA + Benzoyl acetyl-CoA ⇌ H+ + Acetyl-CoA + Benzoyl-CoA in the cytosol. rxn03796 (EC 2.3.1.16, 2.3.1.9), encoded by FZTC01000007_1_82 or FZTC01000019_1_107 or FZTC01000019_1_573 or FZTC01000022_1_259 or FZTC01000023_1_88 or FZTC01000034_1_29. KEGG R05506; MetaNetX MNXR109642.
- Acetyl-CoA + Acyl-CoA ⇌ CoA + 3-Oxoacyl-CoA in the cytosol. Acyl-CoA:acetyl-CoA C-acyltransferase (EC 2.3.1.16, 2.3.1.9), encoded by FZTC01000007_1_82 or FZTC01000019_1_107 or FZTC01000019_1_573 or FZTC01000022_1_259 or FZTC01000023_1_88 or FZTC01000034_1_29. KEGG R00391; MetaNetX MNXR100928.
- NAD + (S)-3-Hydroxyacyl-CoA ⇌ H+ + NADH + 3-Oxoacyl-CoA in the cytosol. (3S)-3-Hydroxyacyl-CoA:NAD+ oxidoreductase (EC 1.1.1.35), encoded by FZTC01000007_1_83 or FZTC01000019_1_105 or FZTC01000022_1_258. KEGG R01778; MetaNetX MNXR100551.
- Acetyl-CoA + Lauroyl-CoA ⇌ CoA + 3-Oxotetradecanoyl-CoA in the cytosol. Lauroyl-CoA:acetyl-CoA C-acyltransferase (EC 2.3.1.16, 2.3.1.9), encoded by FZTC01000007_1_82 or FZTC01000019_1_107 or FZTC01000019_1_573 or FZTC01000022_1_259 or FZTC01000023_1_88 or FZTC01000034_1_29. KEGG R03858; MetaNetX MNXR95201.
- H+ + NADH + 3-Oxotetradecanoyl-CoA → NAD + (S)-3-Hydroxytetradecanoyl-CoA in the cytosol. (S)-3-Hydroxytetradecanoyl-CoA:NAD+ oxidoreductase (EC 1.1.1.35), encoded by FZTC01000007_1_83 or FZTC01000019_1_105 or FZTC01000022_1_258. KEGG R04739; MetaNetX MNXR100547.
- Acetyl-CoA + OPC6-CoA ⇌ CoA + 3-Oxo-OPC8-CoA in the cytosol. rxn07681 (EC 2.3.1.16, 2.3.1.9), encoded by FZTC01000007_1_82 or FZTC01000019_1_107 or FZTC01000019_1_573 or FZTC01000022_1_259 or FZTC01000023_1_88 or FZTC01000034_1_29. KEGG R07891; MetaNetX MNXR111474.
- NAD + 3-Hydroxy-OPC8-CoA ⇌ H+ + NADH + 3-Oxo-OPC8-CoA in the cytosol. rxn07680 (EC 1.1.1.35), encoded by FZTC01000007_1_83 or FZTC01000019_1_105 or FZTC01000022_1_258. KEGG R07890; MetaNetX MNXR111473.
- Acetyl-CoA + OPC4-CoA ⇌ CoA + 3-Oxo-OPC6-CoA in the cytosol. rxn07685 (EC 2.3.1.16, 2.3.1.9), encoded by FZTC01000007_1_82 or FZTC01000019_1_107 or FZTC01000019_1_573 or FZTC01000022_1_259 or FZTC01000023_1_88 or FZTC01000034_1_29. KEGG R07895; MetaNetX MNXR111478.
- NAD + 3-Hydroxy-OPC6-CoA ⇌ H+ + NADH + 3-Oxo-OPC6-CoA in the cytosol. rxn07684 (EC 1.1.1.35), encoded by FZTC01000007_1_83 or FZTC01000019_1_105 or FZTC01000022_1_258. KEGG R07894; MetaNetX MNXR111477.
- Acetyl-CoA + (+)-7-Isojasmonic acid CoA ⇌ CoA + 3-Oxo-OPC4-CoA in the cytosol. rxn07689 (EC 2.3.1.16, 2.3.1.9), encoded by FZTC01000007_1_82 or FZTC01000019_1_107 or FZTC01000019_1_573 or FZTC01000022_1_259 or FZTC01000023_1_88 or FZTC01000034_1_29. KEGG R07899; MetaNetX MNXR111482.
- NAD + 3-Hydroxy-OPC4-CoA ⇌ H+ + NADH + 3-Oxo-OPC4-CoA in the cytosol. rxn07688 (EC 1.1.1.35), encoded by FZTC01000007_1_83 or FZTC01000019_1_105 or FZTC01000022_1_258. KEGG R07898; MetaNetX MNXR111481.
- Acetyl-CoA + (4Z,7Z,10Z,13Z,16Z,19Z)-Docosahexaenoyl-CoA ⇌ CoA + (6Z,9Z,12Z,15Z,18Z,21Z)-3-Oxotetracosahexa-6,9,12,15,18,21-enoyl-CoA in the cytosol. rxn07727 (EC 2.3.1.16, 2.3.1.9), encoded by FZTC01000007_1_82 or FZTC01000019_1_107 or FZTC01000019_1_573 or FZTC01000022_1_259 or FZTC01000023_1_88 or FZTC01000034_1_29. KEGG R07937; MetaNetX MNXR111520.
- Acetyl-CoA + (4Z,7Z,10Z,13Z,16Z)-Docosapentaenoyl-CoA ⇌ CoA + (6Z,9Z,12Z,15Z,18Z)-3-Oxotetracosapenta-6,9,12,15,18-enoyl-CoA in the cytosol. rxn07743 (EC 2.3.1.16, 2.3.1.9), encoded by FZTC01000007_1_82 or FZTC01000019_1_107 or FZTC01000019_1_573 or FZTC01000022_1_259 or FZTC01000023_1_88 or FZTC01000034_1_29. KEGG R07953; MetaNetX MNXR111536.
- CoA + 7-Methyl-3-oxo-6-octenoyl-CoA ⇌ Acetyl-CoA + 5-Methylhex-4-enoyl-CoA in the cytosol. 7-methyl-3-oxo-6-octenoyl-CoA:acetyl-CoA C-acyltransferase (EC 2.3.1.16, 2.3.1.9), encoded by FZTC01000007_1_82 or FZTC01000019_1_107 or FZTC01000019_1_573 or FZTC01000022_1_259 or FZTC01000023_1_88 or FZTC01000034_1_29. KEGG R08091; MetaNetX MNXR111670.
- CoA + 5-Methyl-3-oxo-4-hexenoyl-CoA ⇌ H+ + Acetyl-CoA + Dimethylacryloyl-CoA in the cytosol. 3-methylcrotonyl-CoA:acetyl-CoA C-acyltransferase (EC 2.3.1.16, 2.3.1.9), encoded by FZTC01000007_1_82 or FZTC01000019_1_107 or FZTC01000019_1_573 or FZTC01000022_1_259 or FZTC01000023_1_88 or FZTC01000034_1_29. KEGG R08095; MetaNetX MNXR111674.
- (S)-3-Hydroxybutyryl-CoA ⇌ H2O + Crotonyl-CoA in the cytosol. (S)-3-Hydroxybutanoyl-CoA hydro-lyase (EC 4.2.1.55), encoded by FZTC01000019_1_97. KEGG R03026; MetaNetX MNXR97883.
- (R)-3-Hydroxybutanoyl-CoA ⇌ H2O + Crotonyl-CoA in the cytosol. (3R)-3-Hydroxybutanoyl-CoA hydro-lyase (EC 4.2.1.55), encoded by FZTC01000019_1_97. KEGG R03027; MetaNetX MNXR107898.
- H2O + H+ + Crotonyl-CoA ⇌ 3-Hydroxybutanoyl-CoA in the cytosol. rxn03874 (EC 4.2.1.55), encoded by FZTC01000019_1_97. KEGG R05595; MetaNetX MNXR109706.
- NAD + 3alpha,7alpha,24-Trihydroxy-5beta-cholestanoyl-CoA ⇌ H+ + NADH + 3alpha,7alpha-Dihydroxy-5beta-24-oxocholestanoyl-CoA in the cytosol. 3alpha,7alpha,24-trihydroxy-5beta-cholestanoyl-CoA:NAD+ oxidoreductase (EC 1.1.1.35), encoded by FZTC01000007_1_83 or FZTC01000019_1_105 or FZTC01000022_1_258. KEGG R04810; MetaNetX MNXR109134.
- CoA + 3alpha,7alpha-Dihydroxy-5beta-24-oxocholestanoyl-CoA → Propionyl-CoA + Chenodeoxyglycocholoyl-CoA in the cytosol. acetyl-CoA C-acyltransferase, putative / 3-ketoacyl-CoA thiolase, putative (EC 2.3.1.16, 2.3.1.9), encoded by FZTC01000007_1_82 or FZTC01000019_1_107 or FZTC01000019_1_573 or FZTC01000022_1_259 or FZTC01000023_1_88 or FZTC01000034_1_29.
- NAD + 3alpha,7alpha,12alpha,24-Tetrahydroxy-5beta-cholestanoyl-CoA ⇌ H+ + NADH + 3alpha,7alpha,12alpha-Trihydroxy-5beta-24-oxocholestanoyl-CoA in the cytosol. 3alpha,7alpha,12alpha,24-tetrahydroxy-5beta-cholestanoyl-CoA:NAD+ oxidoreductase (EC 1.1.1.35), encoded by FZTC01000007_1_83 or FZTC01000019_1_105 or FZTC01000022_1_258. KEGG R04812; MetaNetX MNXR109136.
- NAD + (24R,25R)-3alpha,7alpha,12alpha,24-Tetrahydroxy-5beta-cholestan-26- oyl-CoA ⇌ H+ + NADH + 3alpha,7alpha,12alpha-Trihydroxy-5beta-24-oxocholestanoyl-CoA in the cytosol. 3alpha,7alpha,12alpha,24-tetrahydroxy-5beta-cholestanoyl-CoA:NAD+ oxidoreductase (EC 1.1.1.35), encoded by FZTC01000007_1_83 or FZTC01000019_1_105 or FZTC01000022_1_258.
- NAD + (Hydroxymethylphenyl)succinyl-CoA ⇌ H+ + NADH + Benzoylsuccinyl-CoA in the cytosol. (3S)-3-Hydroxyacyl-CoA:NAD+ oxidoreductase (EC 1.1.1.35), encoded by FZTC01000007_1_83 or FZTC01000019_1_105 or FZTC01000022_1_258. KEGG R05575; MetaNetX MNXR109693.
- H+ + NADH + 3-Oxoadipyl-CoA → NAD + (3S)-3-Hydroxyadipyl-CoA in the cytosol. (S)-3-hydroxyacyl-CoA:NAD+ oxidoreductase (EC 1.1.1.35), encoded by FZTC01000007_1_83 or FZTC01000019_1_105 or FZTC01000022_1_258. KEGG R06941; MetaNetX MNXR100555.
- NAD + 3-Hydroxy-5-methylhex-4-enoyl-CoA ⇌ H+ + NADH + 5-Methyl-3-oxo-4-hexenoyl-CoA in the cytosol. 3-hydroxy-5-methylhex-4-enoyl-CoA:NAD+ oxidoreductase (EC 1.1.1.35), encoded by FZTC01000007_1_83 or FZTC01000019_1_105 or FZTC01000022_1_258. KEGG R08094; MetaNetX MNXR111673.
- NAD + (S)-3-Hydroxyoctadecanoyl-CoA → H+ + NADH + 3-Oxostearoyl-CoA in the cytosol. 3-hydroxyacyl-CoA dehydrogenase (3-oxooctadecanoyl-CoA) (EC 1.1.1.35), encoded by FZTC01000007_1_83 or FZTC01000019_1_105 or FZTC01000022_1_258.
- CoA + 3-Oxostearoyl-CoA → H+ + Acetyl-CoA + Palmitoyl-CoA in the cytosol. 3-ketoacyl-CoA thiolase (EC 2.3.1.16, 2.3.1.9), encoded by FZTC01000007_1_82 or FZTC01000019_1_107 or FZTC01000019_1_573 or FZTC01000022_1_259 or FZTC01000023_1_88 or FZTC01000034_1_29.
- NAD + (2R)-3-hydroxy-2-methylpropanoate ⇌ H+ + NADH + (2S)-2-methyl-3-oxopropanoate in the cytosol. 3-Hydroxy-2-methylpropanoate:NAD+ oxidoreductase (EC 1.1.1.35), encoded by FZTC01000007_1_83 or FZTC01000019_1_105 or FZTC01000022_1_258.

Genes: FZTC01000007_1_82, FZTC01000019_1_107, FZTC01000019_1_573, FZTC01000022_1_259, FZTC01000023_1_88, FZTC01000034_1_29, FZTC01000007_1_83, FZTC01000019_1_105, FZTC01000022_1_258, FZTC01000019_1_97